One subsystem of AGORA2 Acinetobacter pittii ANC 3678, a genome-scale metabolic model of Acinetobacter pittii ANC 3678, version 2.01: 6 reactions and 2 genes.

1. Chloramphenicol Microbiota nitroreduction
   Chloramphenicol + proton + Nicotinamide adenine dinucleotide phosphate - reduced ⇌ Water + Nicotinamide adenine dinucleotide phosphate + Nitrosochloramphenicol  (cytosol)
   Genes: 1217673.3.1119.peg or 1217673.3.1657.peg

2. Cytochrome Cbb3 oxidase (Ubiquinol), periplasmatic
   4 proton [cytosol] + 0.5 O2 [cytosol] + Ubiquinol-8 [cytosol] → Water [cytosol] + 4 proton [periplasm] + Ubiquinone-8 [cytosol]

3. Clonazepam Microbiota nitroreduction
   Clonazepam + 3 proton + 3 Nicotinamide adenine dinucleotide phosphate - reduced ⇌ 7-Aminoclonazepam + 2 Water + 3 Nicotinamide adenine dinucleotide phosphate  (cytosol)
   Genes: 1217673.3.1119.peg or 1217673.3.1657.peg

4. H+/K+ Gastric/Non-Gastric P-ATPase And ABC ATPase, periplasmatic, EC 3.6.3.10, 3.6.3.12
   ATP [cytosol] + Water [cytosol] + potassium [periplasm] → ADP [cytosol] + proton [periplasm] + potassium [cytosol] + hydrogenphosphate [cytosol]

5. Nitrazepam Microbiota nitroreduction
   3 proton + 3 Nicotinamide adenine dinucleotide phosphate - reduced + Nitrazepam, Benzalin, Neozepam ⇌ 7-Amino Nitrozepam + 2 Water + 3 Nicotinamide adenine dinucleotide phosphate  (cytosol)
   Genes: 1217673.3.1119.peg or 1217673.3.1657.peg

6. NAD(P) transhydrogenase, periplasmatic, EC 1.6.1.1
   2 proton [periplasm] + Nicotinamide adenine dinucleotide - reduced [cytosol] + Nicotinamide adenine dinucleotide phosphate [cytosol] → 2 proton [cytosol] + Nicotinamide adenine dinucleotide [cytosol] + Nicotinamide adenine dinucleotide phosphate - reduced [cytosol]

Subsystem: Drug metabolism